Propanoate metabolism in Enterococcus faecalis UAA902
Subsystem of AGORA2 Enterococcus faecalis UAA902, a genome-scale metabolic model of Enterococcus faecalis UAA902, version 2.01. It holds 4 reactions and 4 genes.

reaction | equation | compartment | EC | gene rule | PMID
AACOAT: Acetoacetyl Coenzyme A:Acetate Coa-Transferase | Acetoacetate + ATP + CoA -> Acetoacetyl-CoA + AMP + Diphosphate | cytosol | 6.2.1.16 | unknown gene and SCG_RS05375 | -
OBTFL: 2-Oxobutanoate formate lyase | 2-Oxobutanoate + CoA -> Formate + Propanoyl-CoA | cytosol | 2.3.1.54 | SCG_RS10985 | -
PTA2: Phosphate acetyltransferase | phosphate + Propanoyl-CoA -> CoA + Propanoyl phosphate | cytosol | 2.3.1.8 | SCG_RS07125 | -
PPAKr: Propionate kinase | ADP + Propanoyl phosphate <-> ATP + Propionate | cytosol | 2.7.2.1 | SCG_RS12515 | -

Genes: SCG_RS05375, SCG_RS10985, SCG_RS12515, SCG_RS07125